A KEGG organism pathway
Organism: Geobacter sp. SVR (Prokaryotes > Bacteria > Thermodesulfobacteriota > Geobacter)
Projected from a reference pathway through KEGG orthologs, so not all of it need apply to this organism.

Reaction sequence 1
1. Nitrate => Nitrite. Nitrite + Acceptor + H2O <=> Nitrate + Reduced acceptor (R00798, EC 1.7.99.-). Catalysed by nitrate reductase / nitrite oxidoreductase, alpha subunit: narG (GSVR_07630); nitrate reductase / nitrite oxidoreductase, beta subunit: GSVR_07640; nitrate reductase gamma subunit: GSVR_07660; nitrate reductase (cytochrome): GSVR_07710. Alternatively: Nitrate + Hydroquinone <=> Nitrite + Quinone + H2O (R09497, EC 1.7.5.1). Catalysed by nitrate reductase / nitrite oxidoreductase, alpha subunit: narG; nitrate reductase / nitrite oxidoreductase, beta subunit: GSVR_07640; nitrate reductase gamma subunit: GSVR_07660. Alternatively: 2 Ferrocytochrome + Nitrate <=> 2 Ferricytochrome + Nitrite + H2O (R03071, EC 1.9.6.1). Catalysed by nitrate reductase (cytochrome): GSVR_07710.
2. Nitrite => Ammonia. Ammonia + 2 H2O + 6 Ferricytochrome c <=> Nitrite + 6 Ferrocytochrome c + 6 H+ (R05712, EC 1.7.2.2). Catalysed by nitrite reductase (cytochrome c-552): GSVR_07740, nrfA (GSVR_27390), GSVR_37780; cytochrome c nitrite reductase small subunit: nrfH (GSVR_27380).

Further reactions
* Nitrogen => Ammonia. 16 ATP + Nitrogen + 8 Reduced ferredoxin + 8 H+ + 16 H2O <=> 16 Orthophosphate + 16 ADP + 8 Oxidized ferredoxin + 2 Ammonia + Hydrogen (R05185, EC 1.18.6.1). Catalysed by nitrogenase delta subunit: GSVR_33820; nitrogenase molybdenum-iron protein alpha chain: GSVR_19330, GSVR_24270, GSVR_33830, nifD (GSVR_40570); nitrogenase iron protein NifH: GSVR_16970, GSVR_24330, GSVR_24470, nifH_1 (GSVR_33840), nifH_2 (GSVR_40580); nitrogenase molybdenum-iron protein beta chain: GSVR_19320, GSVR_33810, nifK (GSVR_40560).
* Nitric oxide => Nitrous oxide. 2 Nitric oxide + 2 Ferrocytochrome c + 2 H+ <=> Nitrous oxide + 2 Ferricytochrome c + H2O (R00294, EC 1.7.2.5). Catalysed by nitric oxide reductase subunit B: GSVR_30110.
* Ammonia => L-Glutamine. ATP + L-Glutamate + Ammonia <=> ADP + Orthophosphate + L-Glutamine (R00253, EC 6.3.1.2). Catalysed by glutamine synthetase: glnA (GSVR_22920).
* L-Glutamate <=> Ammonia. L-Glutamate + NAD+ + H2O <=> 2-Oxoglutarate + Ammonia + NADH + H+ (R00243, EC 1.4.1.2). Catalysed by glutamate dehydrogenase: GSVR_10480, GSVR_41610.
* L-Glutamate <=> Ammonia. L-Glutamate + NADP+ + H2O <=> 2-Oxoglutarate + Ammonia + NADPH + H+ (R00248, EC 1.4.1.4). Catalysed by glutamate dehydrogenase (NADP+): gdhA (GSVR_40880).
* CO2 => HCO3-. HCO3- + H+ <=> CO2 + H2O (R10092, EC 4.2.1.1). Catalysed by carbonic anhydrase: GSVR_17250, can-1 (GSVR_36190), yadF (GSVR_36280).
* Hydroxylamine => Ammonia. Ammonia + NAD+ + H2O <=> Hydroxylamine + NADH + H+ (R00143, EC 1.7.99.1). Catalysed by hydroxylamine reductase: hcp_1 (GSVR_04730), hcp_2 (GSVR_10160).
* 2-Nitropropane => Nitrite. Ethylnitronate + Oxygen + Reduced FMN <=> Acetaldehyde + Nitrite + FMN + H2O (R00025, EC 1.13.12.16). Catalysed by nitronate monooxygenase: GSVR_03600.

Other genes on the map
* GSVR_07670: hypothetical protein [K02575]
* narK (GSVR_07680): (GenBank) nitrite extrusion protein [K02575]
* nrtD (GSVR_24320): (GenBank) bacitracin ABC transporter ATP-binding protein [K15579]

Name of this pathway: Nitrogen metabolism - Geobacter sp. SVR
KEGG pathway gev00910
Class: Metabolism > Energy metabolism

Modules complete in this genome
* Dissimilatory nitrate reduction, nitrate => ammonia (M00530)
* Nitrogen fixation, nitrogen => ammonia (M00175)
